Homologous recombination - Streptococcus agalactiae SA20
KEGG pathway sags03440
Organism: Streptococcus agalactiae SA20 (Prokaryotes > Bacteria > Bacilli > Streptococcus)
Genes are placed on KEGG's reference pathway by orthology. The organism may not use every step.
Class: Genetic Information Processing > Replication and repair

Homologous recombination (HR) is essential for the accurate repair of DNA double-strand breaks (DSBs), potentially lethal lesions. HR takes place in the late S-G2 phase of the cell cycle and involves the generation of a single-stranded region of DNA, followed by strand invasion, formation of a Holliday junction, DNA synthesis using the intact strand as a template, branch migration and resolution. It is investigated that RecA/Rad51 family proteins play a central role. The breast cancer susceptibility protein Brca2 and the RecQ helicase BLM (Bloom syndrome mutated) are tumor suppressors that maintain genome integrity, at least in part, through HR.

Genes:
- SaSA20_1026: Single-stranded DNA exonuclease [K07462; EC 3.1.-.-]
- SaSA20_0176: Single-stranded DNA-binding protein [K03111]
- ssb1 (SaSA20_1421): Single-stranded DNA-binding protein 1 [K03111]
- recF (SaSA20_1753): DNA replication and repair protein RecF [K03629]
- recO (SaSA20_0019): DNA repair protein RecO [K03584]
- recR (SaSA20_0641): Recombination protein RecR [K06187]
- recA (SaSA20_1704): Protein RecA [K03553]
- polA (SaSA20_0356): DNA polymerase [K02335; EC 2.7.7.7]
- ruvA (SaSA20_1707): Holliday junction ATP-dependent DNA helicase RuvA [K03550]
- ruvB (SaSA20_0049): Holliday junction ATP-dependent DNA helicase RuvB [K03551; EC 5.6.2.4]
- recG (SaSA20_1395): ATP-dependent DNA helicase RecG [K03655; EC 5.6.2.4]
- recD2 (SaSA20_1432): ATP-dependent DNA helicase RecD-like protein [K03581; EC 3.1.11.5]
- dnaE (SaSA20_0788): DNA-directed DNA polymerase [K02337; EC 2.7.7.7]
- polC (SaSA20_1566): DNA polymerase III PolC-type [K03763; EC 2.7.7.7]
- dnaN (SaSA20_0002): DNA polymerase III subunit beta [K02338; EC 2.7.7.7]
- dnaX (SaSA20_0702): DNA polymerase III, subunit gamma and tau [K02343; EC 2.7.7.7]
- SaSA20_0661: DNA polymerase III subunit delta [K02340; EC 2.7.7.7]
- SaSA20_1294: DNA polymerase III subunit delta [K02341; EC 2.7.7.7]
- SaSA20_1458: hypothetical protein [K02342; EC 2.7.7.7]
- priA (SaSA20_0286): Primosome assembly protein PriA [K04066; EC 5.6.2.4]
